pairedModel_AS40_Kbase.sbml_I3M17_Kbase (ashi198/FBA_analysis): genome-scale metabolic model of an organism or community that the file does not name
File pairedModel_AS40_Kbase.sbml_I3M17_Kbase.sbml.mat in the GitHub repository ashi198/FBA_analysis.

The model has 2333 reactions, 2247 metabolites and 0 genes. Metabolites by compartment: cytosol_0 1972, extracellular space 176, compartment u 99.
The model file names no subsystems; reactions are grouped by the subsystem or pathway that their identifiers have in BiGG, VMH, KEGG or MetaCyc, so a group may be only a fragment of its pathway.

Subsystems (reactions, genes):
- Reactions with no subsystem: 1850, 0
- Transport: 200, 0
- Transport, intercellular: 176, 0
- Exchange: 99, 0
- Exchange and demand reactions: 6, 0
- Demand: 2, 0

Biomass reaction GramNegativeBiomass auto biomass: 0.00280616 TPP + 0.179456 L Serine + 0.00280616 CoA + 40.1102 ATP + 0.00280616 UDP N acetylglucosamine + 0.00280616 NAD + 0.0106716 dCTP + 0.00280616 NADP + 35.5403 H2O + 0.00280616 ACP + DNA replication + 0.00280616 Ubiquinone 8 + 0.50987 Glycine + 0.200831 L Aspartate + 0.135407 GTP + 0.00280616 Sulfate + 0.0841036 CTP + 0.0761465 L Cysteine + 0.219088 L Glutamate + 0.00280616 10 Formyltetrahydrofolate + 0.00280616 5 Methyltetrahydrofolate + 0.00280616 S Adenosyl L methionine + 0.0213753 dATP + 0.154519 L Phenylalanine + 0.427934 L Alanine + 0.00280616 Pyridoxal phosphate + 0.00280616 FAD + 0.00280616 Menaquinone 8 + 0.00280616 2 Demethylmenaquinone 8 + 0.0311453 phosphatidylethanolamine dioctadecanoyl + 0.00280616 Cu2 plus + 0.00280616 Tetrahydrofolate + 0.246697 L Arginine + 0.0908319 UTP + 0.0213753 TTP + 0.219088 L Glutamine + 0.184355 L Proline + 0.0106716 dGTP + 0.00280616 K plus + 0.120677 L Tyrosine + 0.127801 L Methionine + 0.00280616 Heme + 0.00280616 Riboflavin + 0.00280616 FMN + 0.241799 L Isoleucine + 0.211073 L Threonine + RNA transcription + 0.375389 L Leucine + 0.00280616 BIOT + Protein biosynthesis + 0.0472019 L Tryptophan + 0.0792636 L Histidine + 0.285438 L Lysine + 0.00280616 Mg + 0.00280616 Fe2 plus + 0.00280616 Zn2 plus + 0.00280616 fe3 + 0.00280616 Mn2 plus + 0.00280616 Co2 plus + 0.00280616 Putrescine + 0.00280616 GSH + 0.00280616 Calomide + 0.352233 L Valine + 0.00280616 Siroheme + 0.0250106 Bactoprenyl diphosphate + 0.0250106 Peptidoglycan polymer n subunits + 0.200831 L Asparagine + 0.0250106 core oligosaccharide lipid A + 0.0311453 Phosphatidylglycerol dioctadecanoyl + 0.00280616 Cl + 0.00280616 Ca2 plus + 0.0311453 Stearoylcardiolipin B subtilis + 0.00280616 Spermidine => 0.484612 PPi + 40 H plus + 40 ADP + 39.9972 Phosphate + 0.00280616 apo ACP + 0.00280616 Cobinamide + 0.0250106 Peptidoglycan polymer n 1 subunits + 0.00280616 Dimethylbenzimidazole + Biomass

Biomass reaction GramNegativeBiomass auto biomass: 0.00280616 TPP + 0.179456 L Serine + 0.00280616 CoA + 40.1102 ATP + 0.00280616 UDP N acetylglucosamine + 0.00280616 NAD + 0.0123374 dCTP + 0.00280616 NADP + 35.5403 H2O + 0.00280616 ACP + DNA replication + 0.00280616 Ubiquinone 8 + 0.50987 Glycine + 0.200831 L Aspartate + 0.135407 GTP + 0.00280616 Sulfate + 0.0841036 CTP + 0.0761465 L Cysteine + 0.219088 L Glutamate + 0.00280616 10 Formyltetrahydrofolate + 0.00280616 5 Methyltetrahydrofolate + 0.00280616 S Adenosyl L methionine + 0.0197078 dATP + 0.154519 L Phenylalanine + 0.427934 L Alanine + 0.00280616 Pyridoxal phosphate + 0.219088 L Glutamine + 0.200831 L Asparagine + 0.00280616 Menaquinone 8 + 0.00280616 2 Demethylmenaquinone 8 + 0.0311453 phosphatidylethanolamine dioctadecanoyl + 0.00280616 Ca2 plus + 0.00280616 Cu2 plus + 0.00280616 Tetrahydrofolate + 0.246697 L Arginine + 0.0908319 UTP + 0.0197078 TTP + 0.184355 L Proline + 0.0123374 dGTP + 0.00280616 K plus + 0.120677 L Tyrosine + 0.127801 L Methionine + 0.00280616 Heme + 0.00280616 Riboflavin + 0.00280616 FMN + 0.241799 L Isoleucine + 0.211073 L Threonine + RNA transcription + 0.352233 L Valine + 0.0472019 L Tryptophan + 0.375389 L Leucine + 0.00280616 BIOT + Protein biosynthesis + 0.0792636 L Histidine + 0.00280616 FAD + 0.285438 L Lysine + 0.00280616 Mg + 0.00280616 Fe2 plus + 0.00280616 Co2 plus + 0.00280616 Putrescine + 0.00280616 GSH + 0.00280616 Zn2 plus + 0.00280616 fe3 + 0.00280616 Cl + 0.00280616 Calomide + 0.00280616 Siroheme + 0.0250106 Bactoprenyl diphosphate + 0.0250106 Peptidoglycan polymer n subunits + 0.0250106 core oligosaccharide lipid A + 0.0311453 Phosphatidylglycerol dioctadecanoyl + 0.00280616 Mn2 plus + 0.00280616 Spermidine + 0.0311453 Stearoylcardiolipin B subtilis => 0.484608 PPi + 40 H plus + 40 ADP + 39.9972 Phosphate + 0.00280616 apo ACP + 0.00280616 Cobinamide + 0.0250106 Peptidoglycan polymer n 1 subunits + 0.00280616 Dimethylbenzimidazole + Biomass